One subsystem of Lactobacillus taiwanensis strain 103j (Tjmoutinho/Lactobacillus), a genome-scale metabolic model of Lactobacillus taiwanensis: 5 reactions and 2 genes.
The model file names no subsystems; reactions are grouped by the subsystem or pathway that their identifiers have in BiGG, VMH, KEGG or MetaCyc, so a group may be only a fragment of its pathway.

1. 5-Hydroxykynurenamine decarboxy-lyase, EC 4.1.1.28
   CO2 + 5-Hydroxykynurenamine <-> H+ + 5-Hydroxykynurenine  (cytosol)
   Genes: 508451_._27_._peg_._416

2. L-Tryptophan decarboxy-lyase, EC 4.1.1.105, 4.1.1.28
   L-Tryptophan + H+ -> CO2 + Tryptamine  (cytosol)
   Genes: 508451_._27_._peg_._416

3. rxn03366, EC 1.2.1.-
   H2O + NADP + 5-(2'-Formylethyl)-4,6-dihydroxypicolinate <-> NADPH + 2 H+ + 5-(2'-Carboxyethyl)-4,6-dihydroxypicolinate  (cytosol)
   Genes: 508451_._27_._peg_._946

4. rxn03365, EC 1.2.1.-
   H2O + NAD + 5-(2'-Formylethyl)-4,6-dihydroxypicolinate <-> NADH + 2 H+ + 5-(2'-Carboxyethyl)-4,6-dihydroxypicolinate  (cytosol)
   Genes: 508451_._27_._peg_._946

5. 5-Hydroxy-L-tryptophan decarboxy-lyase, EC 4.1.1.28
   H+ + 5-Hydroxy-L-tryptophan <-> CO2 + Serotonin  (cytosol)
   Genes: 508451_._27_._peg_._416

Subsystem: Tryptophan metabolism